Pathway: Flagellar assembly - Borreliella burgdorferi JD1
KEGG pathway bbj02040
Organism: Borreliella burgdorferi JD1 (Prokaryotes > Bacteria > Spirochaetota > Borreliella)
The steps and any description are KEGG's general ones. This genome's genes are matched to them by orthology.
Only part of this genome's gene assignments is listed here.
Class: Cellular Processes > Cell motility

Genes
* flgB (BbuJD1_0294): flagellar basal-body rod protein FlgB [K02387]
* flgC (BbuJD1_0293): flagellar basal-body rod protein FlgC [K02388]
* flgD (BbuJD1_0284): flagellar basal-body rod modification protein FlgD [K02389]
* BbuJD1_0283: flagellar hook protein FlgE [K02390]
* flgG (BbuJD1_0774): flagellar basal-body rod protein FlgG [K02392]
* flgK (BbuJD1_0181): flagellar hook-associated protein 1 [K02396]
* flgL (BbuJD1_0182): flagellar hook-associated protein 3 FlgL [K02397]
* flhA (BbuJD1_0271): flagellar biosynthesis protein FlhA [K02400]
* flhB (BbuJD1_0272): flagellar biosynthesis protein FlhB [K02401]
* fliE (BbuJD1_0292): flagellar hook-basal body complex protein FliE [K02408]
* fliF (BbuJD1_0291): flagellar M-ring protein FliF [K02409]
* fliI (BbuJD1_0288): flagellum-specific ATP synthase [K02412; EC 7.4.2.8]
* fliL (BbuJD1_0279): flagellar protein FliL [K02415]
* fliM (BbuJD1_0278): flagellar motor switch protein FliM [K02416]
* fliP (BbuJD1_0275): flagellar biosynthesis protein FliP [K02419]
* fliQ (BbuJD1_0274): flagellar biosynthesis protein FliQ [K02420]
* fliR (BbuJD1_0273): flagellar biosynthesis protein FliR [K02421]
* fliS (BbuJD1_0550): flagellar secretion chaperone FliS [K02422]
* rpoN (BbuJD1_0450): RNA polymerase sigma-54 factor [K03092]
